One subsystem of Model Exported from COBRA Toolbox (emilpaulitz/PCM), a genome-scale metabolic model of Arabidopsis thaliana: 4 reactions.

1. phosphatic acid phosphatase, EC 3.1.3.4
   H2O, water [chloroplast] + [GP1001] PA(16:0/16:0) [chloroplastMembrane] → Orthophosphate [chloroplast] + [GL0201] DG(16:0/16:0) [chloroplastMembrane]
   Evidence: PMID 17652095

2. phosphatic acid phosphatase, EC 3.1.3.4
   H2O, water [chloroplast] + [GP1001] PA(18:1(9Z)/16:0), prokaryotic [chloroplastMembrane] → Orthophosphate [chloroplast] + [GL0201] DG(18:1(9Z)/16:0), prokaryotic [chloroplastMembrane]
   Evidence: PMID 17652095

3. phosphatic acid phosphatase, EC 3.1.3.4
   H2O, water [chloroplast] + [GP1001] PA(16:0/18:2(9Z,12Z)), eukaryotic [chloroplastMembrane] → Orthophosphate [chloroplast] + [GL0201] DG(16:0/18:2(9Z,12Z)), eukaryotic [chloroplastMembrane]
   Evidence: PMID 17652095

4. phosphatic acid phosphatase, EC 3.1.3.4
   H2O, water [chloroplast] + [GP1001] PA(18:2(9Z,12Z)/18:2(9Z,12Z)) [chloroplastMembrane] → Orthophosphate [chloroplast] + [GL0201] DG(18:2(9Z,12Z)/18:2(9Z,12Z)) [chloroplastMembrane]
   Evidence: PMID 17652095

Subsystem: diacylglycerol synthesis, chloroplast